Folate Metabolism in Escherichia coli str. K-12 substr. MG1655
Subsystem of iJO1366_updated_v1 (auz107/DS_Lab), a genome-scale metabolic model of Escherichia coli str. K-12 substr. MG1655. It holds 9 reactions and 10 genes.

- Glycolaldehyde + H2O + NAD+ -> Glycolate + 2 H+ + NADH in the cytoplasm. Glycolaldehyde dehydrogenase (EC 1.2.1.21), encoded by aldA [b1415].
- 5-Formyltetrahydrofolate + H+ -> H2O + 5,10-Methenyltetrahydrofolate in the cytoplasm. Aminomethyltransferase (EC 2.1.2.10), encoded by fau [b2912].
- H2O + 5,10-Methenyltetrahydrofolate <-> 10-Formyltetrahydrofolate + H+ in the cytoplasm. methenyltetrahydrofolate cyclohydrolase (EC 3.5.4.9), encoded by folD [b0529].
- 10-Formyltetrahydrofolate + H2O -> Formate + H+ + 5,6,7,8-Tetrahydrofolate in the cytoplasm. formyltetrahydrofolate deformylase (EC 3.5.1.10), encoded by purU [b1232].
- ATP + Formate + 5,6,7,8-Tetrahydrofolate -> 10-Formyltetrahydrofolate + ADP + Phosphate in the cytoplasm. formate-tetrahydrofolate ligase (EC 6.3.4.3), no gene assigned.
- Glycine + NAD+ + 5,6,7,8-Tetrahydrofolate -> CO2 + 5,10-Methylenetetrahydrofolate + NADH + Ammonium in the cytoplasm. Glycine Cleavage System (EC 1.4.4.2, 1.8.1.4, 2.1.2.10), encoded by gcvH [b2904] and gcvP [b2903] and gcvT [b2905] and lpd [b0116].
- 5,10-Methylenetetrahydrofolate + NADP+ <-> 5,10-Methenyltetrahydrofolate + NADPH in the cytoplasm. methylenetetrahydrofolate dehydrogenase (NADP) (EC 1.5.1.5), encoded by folD [b0529].
- H2O + 5,10-Methenyltetrahydrofolate -> 5-Formyltetrahydrofolate + H+ in the cytoplasm. Tetrahydrofolate aminomethyltransferase (EC 2.1.2.10), encoded by glyA [b2551].
- 2 H+ + 5,10-Methylenetetrahydrofolate + NADH -> 5-Methyltetrahydrofolate + NAD+ in the cytoplasm. 5,10-methylenetetrahydrofolate reductase (NADH) (EC 1.5.1.20), encoded by metF [b3941].

Genes: fau, purU, aldA, gcvH, gcvP, gcvT, lpd, folD, metF, glyA